akk_GCF_000020225.1 (Zhangjyfree/fast-mic-manuscript): reductive acetyl coenzyme A pathway I (homoacetogenic bacteria)
Organism: an organism or community that the file does not name
3 reactions and 2 genes.

1. Formate:tetrahydrofolate ligase (ADP-forming) (rxn00690_c0), EC 6.3.4.3
   ATP + Formate + Tetrahydrofolate => Phosphate + ADP + 10-Formyltetrahydrofolate  (cytosol)
   Genes: NC_010655_1_1871

2. 5,10-Methenyltetrahydrofolate 5-hydrolase(decyclizing) (rxn01211_c0), EC 3.5.4.9
   H2O + 5-10-Methenyltetrahydrofolate <=> H+ + 10-Formyltetrahydrofolate  (cytosol)
   Genes: NC_010655_1_1644

3. 5,10-methylenetetrahydrofolate:NADP+ oxidoreductase (rxn00907_c0), EC 1.5.1.5
   NADP + 5-10-Methylenetetrahydrofolate <=> NADPH + 5-10-Methenyltetrahydrofolate  (cytosol)
   Genes: NC_010655_1_1644